filtered-Reactions.tbl (DriesClose/Validation-PaRMMoSaHN): sucrose degradation V (sucrose alpha-glucosidase)
Organism: an organism or community that the file does not name
7 reactions and 4 genes.

- H2O + Sucrose -> D-Glucose + D-Fructose in the cytosol. sucrose glucohydrolase (EC 3.2.1.26, 3.2.1.48), encoded by EABAIN_03515 or EABAIN_03845.
- D-fructose-1,6-bisphosphate <-> Glycerone-phosphate + Glyceraldehyde3-phosphate in the cytosol. D-fructose-1,6-bisphosphate D-glyceraldehyde-3-phosphate-lyase (glycerone-phosphate-forming) (EC 4.1.2.13, 4.1.2.7), encoded by EABAIN_10665.
- Glyceraldehyde3-phosphate <-> Glycerone-phosphate in the cytosol. D-glyceraldehyde-3-phosphate aldose-ketose-isomerase (EC 5.3.1.1), encoded by EABAIN_06045.
- Sedoheptulose 1,7-bisphosphate <-> Glycerone-phosphate + D-Erythrose4-phosphate in the cytosol. Sedoheptulose 1,7-bisphosphate D-glyceraldehyde-3-phosphate-lyase (EC 4.1.2.13, 4.1.2.7), encoded by EABAIN_10665.
- D-fructose-1-phosphate <-> Glycerone-phosphate + D-Glyceraldehyde in the cytosol. D-Fructose 1-phosphate D-glyceraldehyde-3-phosphate-lyase (EC 4.1.2.13, 4.1.2.7), encoded by EABAIN_10665.
- 1,6-di-O-phosphonato-beta-D-fructofuranose <-> Glycerone-phosphate + Glyceraldehyde3-phosphate in the cytosol. beta-D-fructose-1,6-bisphosphate D-glyceraldehyde-3-phosphate-lyase (glycerone-phosphate-forming) (EC 4.1.2.13, 4.1.2.7), encoded by EABAIN_10665.
- H2O + Sucrose -> ALPHA-D-GLUCOSE + FRUCTOSE in the cytosol. sucrose alpha-glucohydrolase (EC 3.2.1.26, 3.2.1.48), encoded by EABAIN_03515.

Genes: EABAIN_03515, EABAIN_03845, EABAIN_06045, EABAIN_10665